One subsystem of Achromobacter xylosoxidans GCA_001299095.1 (cristalzucsd/Achromobacter_xylosoxidans), a genome-scale metabolic model of Achromobacter xylosoxidans: 19 reactions and 23 genes.
The model file names no subsystems; reactions are grouped by the subsystem or pathway that their identifiers have in BiGG, VMH, KEGG or MetaCyc, so a group may be only a fragment of its pathway.

1. Succinyl-diaminopimelate desuccinylase, EC 3.5.1.18
   N-Succinyl-LL-2,6-diaminoheptanedioate + H2O → LL-2,6-Diaminoheptanedioate + Succinate  (cytoplasm)
   Genes: G_CUI89432__46__1
   Rhea 22611, 22608; KEGG R02734; MetaNetX MNXR104300

2. Diaminopimelate epimerase, EC 5.1.1.7
   LL-2,6-Diaminoheptanedioate ⇌ Meso-2,6-Diaminoheptanedioate  (cytoplasm)
   Genes: G_CUI80902__46__1
   Rhea 15396, 15395; KEGG R02735; MetaNetX MNXR97143

3. Diaminopimelate decarboxylase, EC 4.1.1.20
   H+ + Meso-2,6-Diaminoheptanedioate → L-Lysine + CO2  (cytoplasm)
   Genes: G_CUI90772__46__1 or G_CUI79291__46__1
   Rhea 15101, 15104; KEGG R00451; MetaNetX MNXR97141

4. Lysine decarboxylase, EC 4.1.1.18
   H+ + L-Lysine → 1,5-Diaminopentane + CO2  (cytoplasm)
   Genes: G_CUI66305__46__1
   Rhea 22353, 22354; KEGG R00462; MetaNetX MNXR101256

5. Lysine 2,3-aminomutase, EC 5.4.3.2
   L-Lysine ⇌ (3S)-3,6-Diaminohexanoate  (cytoplasm)
   Genes: G_CUI59649__46__1
   Rhea 19177, 19180; KEGG R00461; MetaNetX MNXR101254

6. Aspartate kinase, EC 2.7.2.4
   L-Aspartate + ATP ⇌ ADP + 4-Phospho-L-aspartate  (cytoplasm)
   Genes: G_CUJ45492__46__1
   Rhea 23779, 23777; KEGG R00480; MetaNetX MNXR96085

7. Aspartate-semialdehyde dehydrogenase, EC 1.2.1.11
   L-Aspartate 4-semialdehyde + Phosphate + NADP+ ⇌ H+ + NADPH + 4-Phospho-L-aspartate  (cytoplasm)
   Genes: G_CUJ43391__46__1
   Rhea 24285, 24284; KEGG R02291; MetaNetX MNXR96039

8. Homoserine dehydrogenase (NADPH), EC 1.1.1.3
   L-Homoserine + NADP+ ⇌ H+ + L-Aspartate 4-semialdehyde + NADPH  (cytoplasm)
   Genes: G_CUI47154__46__1 or G_CUI85478__46__1
   Rhea 15761, 15764; KEGG R01775; MetaNetX MNXR100734

9. Dihydrodipicolinate synthase
   L-Aspartate 4-semialdehyde + Pyruvate → H+ + 2 H2O + 2,3-Dihydrodipicolinate  (cytoplasm)
   Genes: G_CUJ31291__46__1
   Rhea 14846, 14848; MetaNetX MNXR125801

10. Dihydrodipicolinate reductase (NADPH), EC 1.3.1.26
   H+ + NADPH + 2,3-Dihydrodipicolinate → NADP+ + 2,3,4,5-Tetrahydrodipicolinate  (cytoplasm)
   Genes: G_CUI36615__46__1
   MetaNetX MNXR134418

11. Tetrahydrodipicolinate succinylase, EC 2.3.1.117
   H2O + 2,3,4,5-Tetrahydrodipicolinate + Succinyl-CoA → N-Succinyl-2-L-amino-6-oxoheptanedioate + CoA  (cytoplasm)
   Genes: G_CUJ37737__46__1 or G_CUI89412__46__1
   Rhea 17325, 17327; KEGG R04365; MetaNetX MNXR104806

12. Succinyldiaminopimelate transaminase, EC 2.6.1.17
   2-Oxoglutarate + N-Succinyl-LL-2,6-diaminoheptanedioate ⇌ L-Glutamate + N-Succinyl-2-L-amino-6-oxoheptanedioate  (cytoplasm)
   Genes: G_CUI89393__46__1
   Rhea 11960, 11961; KEGG R04475; MetaNetX MNXR104301

13. L-allo-Threonine Aldolase
   L-Allo-threonine → Glycine + Acetaldehyde  (cytoplasm)
   Genes: G_CUI27185__46__1 or G_CUI41840__46__1

14. L-allo-threonine dehydrogenase, EC 1.1.1.381
   NADP+ + L-Allo-threonine ⇌ H+ + L-2-Amino-3-oxobutanoate + NADPH  (cytoplasm)
   Genes: G_CUJ37771__46__1
   Rhea 30057, 30058; KEGG R10851; MetaNetX MNXR96121

15. L-2-amino-3-oxobutanoate decarboxylation (spontaneous), EC 1.1.1.381
   H+ + L-2-Amino-3-oxobutanoate → Aminoacetone + CO2  (cytoplasm)
   Genes: none (spontaneous)
   Rhea 25654, 25655; KEGG R03758; MetaNetX MNXR95851

16. Aminopropanol dehydrogenase reversible, EC 2.3.1.37, 1.1.1.75
   H+ + Aminoacetone + NADH ⇌ NAD+ + 1-Aminopropan-2-ol  (cytoplasm)
   Genes: G_CUJ24588__46__1
   Rhea 16520, 16519; KEGG R03759; MetaNetX MNXR95894

17. Homoserine kinase, EC 2.7.1.39
   L-Homoserine + ATP → H+ + ADP + O-Phospho-L-homoserine  (cytoplasm)
   Genes: G_CUJ36830__46__1
   Rhea 13985, 13987; KEGG R01771; MetaNetX MNXR100737

18. Threonine synthase, EC 4.2.3.1
   H2O + O-Phospho-L-homoserine → L-Threonine + Phosphate  (cytoplasm)
   Genes: G_CUI47168__46__1
   Rhea 10842, 10841; KEGG R01466; MetaNetX MNXR104846

19. Threonine aldolase, EC 4.1.2.5, 4.1.2.48
   L-Threonine → Glycine + Acetaldehyde  (cytoplasm)
   Genes: G_CUI77449__46__1 or G_CUJ37804__46__1 or G_CUI41840__46__1
   Rhea 19625, 19626; KEGG R00751; MetaNetX MNXR104833

Genes: G_CUI89432__46__1, G_CUI80902__46__1, G_CUI47168__46__1, G_CUJ31291__46__1, G_CUJ45492__46__1, G_CUJ43391__46__1, G_CUI90772__46__1, G_CUI79291__46__1, G_CUI47154__46__1, G_CUI85478__46__1, G_CUI66305__46__1, G_CUJ37737__46__1, G_CUI89412__46__1, G_CUI27185__46__1, G_CUI41840__46__1, G_CUI77449__46__1, G_CUJ37804__46__1, G_CUI89393__46__1, G_CUI36615__46__1, G_CUI59649__46__1, G_CUJ37771__46__1, G_CUJ24588__46__1, G_CUJ36830__46__1

Subsystem: Threonine and Lysine Metabolism